Glycine, serine and threonine metabolism in Arabidopsis thaliana
Subsystem of AraGEM3 (AsaLap/PlantGEMs), a genome-scale metabolic model of Arabidopsis thaliana. It holds 30 reactions and 40 genes.

- L-Alanine_c + Glyoxylate <=> Pyruvate_c + Glycine_c in the cytosol. alanine--glyoxylate aminotransferase, putative / beta-alanine-pyruvate aminotransferase, putative / AGT, putative (EC 2.6.1.44), encoded by AGT2 [AT4G39660].
- 5,10-Methylenetetrahydrofolate + Glycine_c + H2O_c => Tetrahydrofolate + L-Serine_c in the cytosol. glycine hydroxymethyltransferase, putative / serine hydroxymethyltransferase, putative / serine/threonine aldolase, putative (EC 2.1.2.1), encoded by SHM6 [AT1G22020] or SHM7 [AT1G36370] or EDA36 [AT4G13890] or SHM4 [AT4G13930] or SHM3 [AT4G32520] or SHM1 [AT4G37930]. Closed in the default model.
- ATP_c + L-Serine_c + tRNA(Ser)_c => AMP_c + Pyrophosphate_c + L-Seryl-tRNA(Ser)_c in the cytosol. seryl-tRNA synthetase, putative / serine--tRNA ligase, putative (EC 6.1.1.11), encoded by AT5G27470.
- L-Serine_c + L-Homocysteine => L-Cystathionine + H2O_c in the cytosol. cystathionine beta-synthase (EC 4.2.1.22), no gene assigned.
- Sarcosine + H2O_c + Oxygen_c => Glycine_c + Formaldehyde + H2O2 in the cytosol. sarcosine oxidase family protein (EC 1.5.3.1), encoded by AT2G24580.
- ATP_c + Glycine_c + tRNA(Gly)_c => AMP_c + Pyrophosphate_c + Glycyl-tRNA(Gly)_c in the cytosol. tRNA synthetase class II (G, H, P and S) family protein (EC 6.1.1.14), encoded by AT1G29870 or AT1G29880.
- O-Phospho-L-homoserine + H2O_c => L-Threonine + Orthophosphate_c in the cytosol. threonine synthase, putative (EC 4.2.3.1), encoded by AT1G72810 or MTO2 [AT4G29840].
- L-Threonine => 2-Oxobutanoate + NH3_c in the cytosol. threonine ammonia-lyase / threonine dehydratase / threonine deaminase (OMR1) (EC 4.3.1.19), encoded by OMR1 [AT3G10050].
- L-Cysteine + NH3_c + 2-Oxobutanoate => L-Cystathionine + H2O_c in the cytosol. L-Cystathionine Lysteine-lyase (deaminating) (EC 4.4.1.1), no gene assigned.
- Aminoacetone + H2O_c + Oxygen_c => Methylglyoxal + NH3_c + H2O2 in the cytosol. copper amine oxidase, putative (EC 1.4.3.21, 1.4.3.4), encoded by AT2G42490 or AT3G43670 or AO1 [AT4G14940].
- Tetrahydrofolate + S-Aminomethyldihydrolipoylprotein <=> 5,10-Methylenetetrahydrofolate + NH3_c + Dihydrolipoylprotein in the cytosol. aminomethyltransferase, putative (EC 2.1.2.10), encoded by AT1G11860.
- Dihydrolipoylprotein + NAD+ => Lipoylprotein + NADH + H+_c in the cytosol. dihydrolipoamide dehydrogenase 1, mitochondrial / lipoamide dehydrogenase 1 (MTLPD1) (EC 1.8.1.4), encoded by mtLPD1 [AT1G48030] or LPD1 [AT3G16950] or mtLPD2 [AT3G17240] or AT4G16155.
- 3-Phospho-D-glycerate_c + NAD+ <=> 3-Phosphonooxypyruvate + NADH + H+_c in the cytosol. D-3-phosphoglycerate dehydrogenase, putative / 3-PGDH, putative (EC 1.1.1.95), encoded by PGDH [AT1G17745] or AT3G19480 or EDA9 [AT4G34200].
- O-Phospho-L-serine + 2-Oxoglutarate_c <=> 3-Phosphonooxypyruvate + L-Glutamate_c in the cytosol. phosphoserine aminotransferase, putative (EC 2.6.1.52), encoded by AT2G17630 or PSAT [AT4G35630].
- L-Homoserine + NAD+ <=> L-Aspartate 4-semialdehyde + NADH + H+_c in the cytosol. bifunctional aspartate kinase/homoserine dehydrogenase / AK-HSDH (EC 1.1.1.3), encoded by AK-HSDH I [AT1G31230] or AK-HSDH II [AT4G19710].
- L-Aspartate 4-semialdehyde + Orthophosphate_c + NADP+ <=> 4-Phospho-L-aspartate + NADPH + H+_c in the cytosol. semialdehyde dehydrogenase family protein (EC 1.2.1.11), encoded by AT1G14810.
- ATP_c + L-Aspartate_c <=> ADP_c + 4-Phospho-L-aspartate in the cytosol. bifunctional aspartate kinase/homoserine dehydrogenase / AK-HSDH (EC 1.1.1.3), encoded by AK-HSDH I [AT1G31230] or AK-HSDH II [AT4G19710].
- ATP_c + Choline <=> ADP_c + Choline phosphate in the cytosol. ATP:choline phosphotransferase (EC 2.7.1.32), no gene assigned.
- Choline + Oxygen_c + 2 Reduced ferredoxin + 2 H+_c => Betaine aldehyde + 2 H2O_c + 2 Oxidized ferredoxin in the cytosol. choline monooxygenase, putative (CMO-like) (EC 1.14.15.7), encoded by AT4G29890.
- Betaine aldehyde + NAD+ + H2O_c => Betaine + NADH + H+_c in the cytosol. betaine-aldehyde dehydrogenase, putative (EC 1.2.1.8), encoded by ALDH10A8 [AT1G74920] or ALDH10A9 [AT3G48170].
- Betaine aldehyde + NADP+ + H2O_c => Betaine + NADPH in the cytosol. betaine-aldehyde dehydrogenase, putative (EC 1.2.1.8), encoded by ALDH10A8 [AT1G74920] or ALDH10A9 [AT3G48170].
- O-Phospho-L-serine + H2O_c => L-Serine_c + Orthophosphate_c in the cytosol. phosphoserine phosphatase (EC 3.1.3.3), encoded by PSP [AT1G18640].
- ATP_c + L-Threonine + tRNA(Thr)_c => AMP_c + Pyrophosphate_c + L-Threonyl-tRNA(Thr)_c in the cytosol. threonyl-tRNA synthetase (EC 6.1.1.3), encoded by AT5G26830.
- L-Serine_x + Glyoxylate => Hydroxypyruvate + Glycine_x in the peroxisome. serine-glyoxylate aminotransferase-related (EC 2.6.1.45), encoded by AGT [AT2G13360].
- D-Glycerate_x + NAD+_x <=> Hydroxypyruvate + NADH_x + H+_x in the peroxisome. hydroxypyruvate reductase (EC 1.1.1.26, 1.1.1.81), no gene assigned.
- 5,10-Methylenetetrahydrofolate + Glycine_m + H2O_m <=> Tetrahydrofolate + L-Serine_m in the mitochondrion. glycine hydroxymethyltransferase, putative / serine hydroxymethyltransferase, putative / serine/threonine aldolase, putative (EC 2.1.2.1), encoded by SHM6 [AT1G22020] or SHM7 [AT1G36370] or EDA36 [AT4G13890] or SHM4 [AT4G13930] or SHM3 [AT4G32520] or SHM1 [AT4G37930].
- ATP_c + L-Homoserine => ADP_c + O-Phospho-L-homoserine in the cytosol. homoserine kinase (HSK) (EC 2.7.1.39), encoded by HSK [AT2G17265].
- Phosphatidylserine => Phosphatidylethanolamine + CO2_c in the cytosol. phosphatidylserine decarboxylase (EC 4.1.1.65), encoded by PSD1 [AT4G16700].
- Glycine_m + Lipoylprotein => S-Aminomethyldihydrolipoylprotein + CO2_m in the mitochondrion. glycine dehydrogenase [decarboxylating], putative / glycine decarboxylase, putative / glycine cleavage system P-protein, putative (EC 1.4.4.2), encoded by GLDP2 [AT2G26080] or GLDP1 [AT4G33010].
- ATP_p + D-Glycerate_p <=> ADP_p + 3-Phospho-D-glycerate_p in the plastid. glycerate kinase (EC 2.7.1.31), no gene assigned.